Glycolysis / Gluconeogenesis in Methylobacterium nodulans (strain ORS2060 / LMG 21967)
Subsystem of Path2Models BMID000000141570, a genome-scale metabolic model of Methylobacterium nodulans (strain ORS2060 / LMG 21967). It holds 42 reactions and 113 genes.
The model assigns no subsystems; reactions are grouped by the KEGG pathway of their KEGG reaction, so a group may be only a fragment of its pathway. Arrows are two-way because the pipeline did not curate directions.

reaction | equation | compartment | EC | gene rule | PMID
MNXR2184_i: D-fructose-1,6-bisphosphate D-glyceraldehyde-3-phosphate-lyase (glycerone-phosphate-forming) | D-fructofuranose 1,6-bisphosphate(4-) <-> D-glyceraldehyde 3-phosphate + glycerone phosphate | intracellular | 4.1.2.13 | Mnod_3208 or Mnod_7283 or MetaCyc_GCZK_4695_MONOMER or MetaCyc_GCZK_3235_MONOMER or MetaCyc_GCZK_7367_MONOMER | -
MNXR2549_i: D-glyceraldehyde-3-phosphate:NAD+ oxidoreductase (phosphorylating) | H(+) + NADH(2-) + 3-phosphonato-D-glyceroyl phosphate(4-) <-> D-glyceraldehyde 3-phosphate + NAD(+) + phosphate | intracellular | 1.2.1.12, 1.2.1.13, 1.2.1.59 | Mnod_7286 or MetaCyc_GCZK_7370_MONOMER | -
MNXR5115_i: D-glyceraldehyde-3-phosphate aldose-ketose-isomerase | glycerone phosphate <-> D-glyceraldehyde 3-phosphate | intracellular | 5.3.1.1 | Mnod_5571 or MetaCyc_GCZK_5629_MONOMER | -
MNXR2550_i: D-glyceraldehyde-3-phosphate:NADP+ oxidoreductase (phosphorylating) | H(+) + 3-phosphonato-D-glyceroyl phosphate(4-) + NADPH <-> NADP(+) + D-glyceraldehyde 3-phosphate + phosphate | intracellular | 1.2.1.13, 1.2.1.59 | Mnod_7286 | -
MNXR8399_i: D-glyceraldehyde-3-phosphate:ferredoxin oxidoreductase | 2 H(+) + 3-phospho-D-glycerate + 2 reduced ferredoxin <-> 2 oxidized ferredoxin + H2O + D-glyceraldehyde 3-phosphate | intracellular | 1.2.7.5, 1.2.7.6 | - | -
MNXR56605_i: pyruvate:ferredoxin 2-oxidoreductase (CoA-acetylating) | H(+) + CO(2) + reduced ferredoxin + acetyl-CoA(4-) <-> CoA + oxidized ferredoxin + pyruvate | intracellular | 1.2.7.-, 1.2.7.1 | Mnod_1130 or Mnod_3376 or Mnod_3377 or Mnod_3378 or Mnod_5820 or Mnod_6515 or Mnod_6516 or Mnod_6518 or Mnod_6519 or Mnod_7191 or Mnod_7192 or Mnod_7193 | -
MNXR59103_i: pyruvate:thiamin diphosphate acetaldehydetransferase (decarboxylating) | H(+) + H(+) + pyruvate + Thiamine diphosphate <-> CO(2) + 2-Hydroxyethyl-ThPP | intracellular | 1.2.4.1, 2.2.1.6, 4.1.1.1 | Mnod_3376 or Mnod_3377 or Mnod_5820 or Mnod_6515 or Mnod_6516 or Mnod_7191 or Mnod_1264 or Mnod_2852 or Mnod_3747 or Mnod_5446 or Mnod_5448 or Mnod_6728 or Mnod_8307 or Mnod_8567 or Mnod_1130 or Mnod_3378 or Mnod_6518 or Mnod_6519 or Mnod_7192 or Mnod_7193 or MetaCyc_GCZK_6588_MONOMER or MetaCyc_GCZK_7274_MONOMER or MetaCyc_GCZK_3404_MONOMER or MetaCyc_GCZK_5880_MONOMER or MetaCyc_GCZK_6587_MONOMER | -
MNXR59470_i: R03270 | H(+) + [Dihydrolipoyllysine-residue acetyltransferase] S-acetyldihydrolipoyllysine + Thiamine diphosphate <-> 2-Hydroxyethyl-ThPP + Enzyme N6-(lipoyl)lysine | intracellular | 1.2.4.1 | Mnod_3376 or Mnod_3377 or Mnod_5820 or Mnod_6515 or Mnod_6516 or Mnod_7191 or Mnod_1130 or Mnod_3378 or Mnod_6518 or Mnod_6519 or Mnod_7192 or Mnod_7193 | -
MNXR60456_i: enzyme N6-(dihydrolipoyl)lysine:NAD+ oxidoreductase | H(+) + NADH(2-) + Enzyme N6-(lipoyl)lysine <-> dihydrolipoylprotein + NAD(+) | intracellular | 1.8.1.4 | Mnod_1130 or Mnod_6519 or Mnod_7193 or Mnod_1126 or Mnod_1128 or Mnod_3376 or Mnod_3377 or Mnod_3378 or Mnod_5820 or Mnod_6515 or Mnod_6516 or Mnod_6518 or Mnod_7191 or Mnod_7192 | -
MNXR15075_i: acetyl-CoA:enzyme N6-(dihydrolipoyl)lysine S-acetyltransferase | dihydrolipoylprotein + acetyl-CoA(4-) <-> CoA + [Dihydrolipoyllysine-residue acetyltransferase] S-acetyldihydrolipoyllysine | intracellular | 2.3.1.12 | Mnod_3378 or Mnod_6518 or Mnod_7192 or Mnod_1130 or Mnod_3376 or Mnod_3377 or Mnod_5820 or Mnod_6515 or Mnod_6516 or Mnod_6519 or Mnod_7191 or Mnod_7193 | -
MNXR657_i: Acetaldehyde:NAD+ oxidoreductase | H2O + acetaldehyde + NAD(+) <-> 2 H(+) + NADH(2-) + acetate | intracellular | 1.17.1.4, 1.2.1.18, 1.2.1.19, 1.2.1.21, 1.2.1.22, 1.2.1.24, 1.2.1.28, 1.2.1.3, 1.2.1.31, 1.2.1.32, 1.2.1.36, 1.2.1.39, 1.2.1.41, 1.2.1.46, 1.2.1.47, 1.2.1.48, 1.2.1.5, 1.2.1.69, 1.2.1.8, 1.5.1.12 | Mnod_0239 or Mnod_1585 or Mnod_2908 or Mnod_6789 or Mnod_7559 or Mnod_8483 or MetaCyc_GCZK_7997_MONOMER or MetaCyc_GCZK_8082_MONOMER or MetaCyc_GCZK_247_MONOMER or MetaCyc_GCZK_754_MONOMER or MetaCyc_GCZK_1598_MONOMER or MetaCyc_GCZK_2934_MONOMER or MetaCyc_GCZK_3387_MONOMER or MetaCyc_GCZK_3997_MONOMER or MetaCyc_GCZK_4012_MONOMER or MetaCyc_GCZK_5557_MONOMER or MetaCyc_GCZK_6868_MONOMER or MetaCyc_GCZK_7646_MONOMER | -
MNXR453_i: Acetate:CoA ligase (AMP-forming) | diphosphate(3-) + AMP + acetyl-CoA(4-) <-> CoA + acetate + ATP | intracellular | 6.2.1.1 | Mnod_1158 or Mnod_3983 or Mnod_4783 or Mnod_5208 or MetaCyc_GCZK_4829_MONOMER or MetaCyc_GCZK_5262_MONOMER | -
MNXR658_i: Acetaldehyde:NADP+ oxidoreductase | H2O + NADP(+) + acetaldehyde <-> 2 H(+) + acetate + NADPH | intracellular | 1.2.1.3, 1.2.1.4, 1.2.1.5 | Mnod_0239 or Mnod_1585 or Mnod_2908 or Mnod_6789 or Mnod_7559 or Mnod_8483 | -
MNXR9724_i: Acetate:CoA ligase (ADP-forming) | CoA + acetate + ATP <-> acetyl-CoA(4-) + ADP + phosphate | intracellular | 6.2.1.13 | Mnod_1158 or Mnod_3983 or Mnod_4783 or Mnod_5208 or MetaCyc_GCZK_4829_MONOMER or MetaCyc_GCZK_5262_MONOMER | -
MNXR648_i: ethanol:NAD+ oxidoreductase | H(+) + NADH(2-) + acetaldehyde <-> ethanol + NAD(+) | intracellular | 1.1.1.1, 1.1.1.6, 1.1.1.71, 1.1.1.78 | Mnod_5387 or Mnod_8037 or Mnod_8040 | -
MNXR61040_i: ethanol:cytochrome c oxidoreductase | 2 H(+) + 2 a reduced cytochrome cL + acetaldehyde <-> ethanol + 2 Cytochrome cL | intracellular | 1.1.2.7 | Mnod_8037 or Mnod_8040 or Mnod_5387 | -
MNXR649_i: Ethanol:NADP+ oxidoreductase | H(+) + NADPH + acetaldehyde <-> ethanol + NADP(+) | intracellular | 1.1.1.1, 1.1.1.184, 1.1.1.191, 1.1.1.2, 1.1.1.21, 1.1.1.215, 1.1.1.263, 1.1.1.265, 1.1.1.283, 1.1.1.71, 1.1.1.72, 1.1.1.79, 1.1.1.91 | Mnod_5387 or Mnod_8037 or Mnod_8040 | -
MNXR59803_i: ethanol:cytochrome c oxidoreductase | 2 H(+) + 2 ferrocytochrome c + acetaldehyde <-> 2 ferricytochrome c + ethanol | intracellular | 1.1.2.8 | Mnod_5387 or Mnod_8037 or Mnod_8040 | -
MNXR3215_i: (S)-Lactate:NAD+ oxidoreductase | H(+) + NADH(2-) + pyruvate <-> (S)-lactate + NAD(+) | intracellular | 1.1.1.27 | Mnod_7392 or MetaCyc_GCZK_3736_MONOMER or MetaCyc_GCZK_6660_MONOMER | -
MNXR4383_i: ATP:oxaloacetate carboxy-lyase (transphosphorylating;phosphoenolpyruvate-forming) | CO(2) + ADP + phosphoenolpyruvate <-> ATP + oxaloacetate | intracellular | 4.1.1.49 | Mnod_5431 or Mnod_4503 or Mnod_7118 or MetaCyc_GCZK_4548_MONOMER or MetaCyc_GCZK_5488_MONOMER | -
MNXR55831_i: GTP:oxaloacetate carboxy-lyase (adding GTP;phosphoenolpyruvate-forming) | H(+) + oxaloacetate + GTP <-> CO(2) + GDP(2-) + phosphoenolpyruvate | intracellular | 4.1.1.32 | Mnod_4503 or Mnod_5431 or Mnod_7118 or MetaCyc_GCZK_4548_MONOMER | -
MNXR57656_i: ITP:oxaloacetate carboxy-lyase (adding ITP; phosphoenolpyruvate-forming) | H(+) + CO(2) + phosphoenolpyruvate + IDP <-> ITP(3-) + oxaloacetate | intracellular | 4.1.1.32, 4.1.1.49 | Mnod_4503 or Mnod_5431 or Mnod_7118 | -
MNXR4545_i: ATP:pyruvate 2-O-phosphotransferase | pyruvate + ATP <-> H(+) + ADP + phosphoenolpyruvate | intracellular | 2.7.1.40 | Mnod_0655 or Mnod_1446 or Mnod_2104 or Mnod_3090 or Mnod_5962 or Mnod_4923 or MetaCyc_GCZK_662_MONOMER or MetaCyc_GCZK_1458_MONOMER or MetaCyc_GCZK_2128_MONOMER or MetaCyc_GCZK_3117_MONOMER or MetaCyc_GCZK_6028_MONOMER | -
MNXR1898_i: 2-phospho-D-glycerate hydro-lyase (phosphoenolpyruvate-forming) | H2O + phosphoenolpyruvate <-> 2-phospho-D-glycerate | intracellular | 4.2.1.11 | Mnod_6511 or Mnod_7783 or MetaCyc_GCZK_6583_MONOMER or MetaCyc_GCZK_8284_MONOMER | -
MNXR4195_i: 2-Phospho-D-glycerate 2,3-phosphomutase | 3-phospho-D-glycerate <-> 2-phospho-D-glycerate | intracellular | 5.4.2.1, 5.4.2.4 | Mnod_0444 or Mnod_1087 or Mnod_2680 or Mnod_5852 or MetaCyc_GCZK_134_MONOMER or MetaCyc_GCZK_188_MONOMER or MetaCyc_GCZK_452_MONOMER or MetaCyc_GCZK_1098_MONOMER or MetaCyc_GCZK_5912_MONOMER or MetaCyc_GCZK_2706_MONOMER | -
MNXR39683_i: D-Fructose-1,6-bisphosphate 1-phosphohydrolase | H2O + D-fructofuranose 1,6-bisphosphate(4-) <-> beta-D-fructofuranose 6-phosphate(2-) + phosphate | intracellular | 3.1.3.11 | Mnod_0319 or Mnod_3263 or MetaCyc_GCZK_3290_MONOMER or MetaCyc_GCZK_327_MONOMER | -
MNXR35757_i: alpha-D-Glucose 6-phosphate ketol-isomerase | beta-D-fructofuranose 6-phosphate(2-) <-> alpha-D-glucose 6-phosphate(2-) | intracellular | 5.3.1.9 | Mnod_7445 | -
MNXR34277_i: alpha-D-Glucose 1-phosphate 1,6-phosphomutase | alpha-D-glucose 6-phosphate(2-) <-> alpha-D-glucose 1-phosphate(2-) | intracellular | 5.4.2.10, 5.4.2.2, 5.4.2.5, 5.4.2.6, 5.4.2.8 | Mnod_1184 or Mnod_2089 or MetaCyc_GCZK_1195_MONOMER or MetaCyc_GCZK_2106_MONOMER or MetaCyc_GCZK_3052_MONOMER | -
MNXR6501_i: alpha-D-Glucose 6-phosphate ketol-isomerase | alpha-D-glucose 6-phosphate(2-) <-> beta-D-glucose 6-phosphate(2-) | intracellular | 5.1.3.15, 5.3.1.9 | Mnod_7445 | -
MNXR31472_i: D-glucose-6-phosphate aldose-ketose-isomerase | beta-D-fructofuranose 6-phosphate(2-) <-> beta-D-glucose 6-phosphate(2-) | intracellular | 5.3.1.9 | Mnod_7445 | -
MNXR5673_i: ATP:beta-D-glucose 6-phosphotransferase | H(+) + beta-D-glucose 6-phosphate(2-) + ADP <-> beta-D-glucose + ATP | intracellular | 2.7.1.1, 2.7.1.2 | Mnod_5260 or MetaCyc_GCZK_1404_MONOMER or MetaCyc_GCZK_5314_MONOMER | -
MNXR14975_i: Polyphosphate:D-glucose 6-phosphotransferase | beta-D-glucose + an oligophosphate <-> an oligophosphate + beta-D-glucose 6-phosphate(2-) | intracellular | 2.7.1.63 | Mnod_5260 | -
MNXR14977_i: Polyphosphate:D-glucose 6-phosphotransferase | an oligophosphate + alpha-D-glucose <-> an oligophosphate + alpha-D-glucose 6-phosphate(2-) | intracellular | 2.7.1.63 | Mnod_5260 | -
MNXR14890_i: ATP:alpha-D-glucose 6-phosphotransferase | H(+) + alpha-D-glucose 6-phosphate(2-) + ADP <-> ATP + alpha-D-glucose | intracellular | 2.7.1.1, 2.7.1.2 | Mnod_5260 | -
MNXR14892_i: alpha-D-Glucose 6-phosphate phosphohydrolase | H2O + alpha-D-glucose 6-phosphate(2-) <-> phosphate + alpha-D-glucose | intracellular | 3.1.3.9 | Mnod_5260 | -
MNXR18584_i: ADP:D-glucose 6-phosphotransferase | H(+) + AMP + alpha-D-glucose 6-phosphate(2-) <-> ADP + alpha-D-glucose | intracellular | 2.7.1.147 | Mnod_5260 | -
MNXR6549_i: D-glucose 1-epimerase | beta-D-glucose <-> alpha-D-glucose | intracellular | 5.1.3.3 | MetaCyc_GCZK_254_MONOMER | -
MNXR18585_i: ADP:D-glucose 6-phosphotransferase | H(+) + AMP + beta-D-glucose 6-phosphate(2-) <-> beta-D-glucose + ADP | intracellular | 2.7.1.147 | Mnod_5260 | -
MNXR39694_i: ATP:D-fructose-6-phosphate 1-phosphotransferase | H(+) + D-fructofuranose 1,6-bisphosphate(4-) + ADP <-> ATP + beta-D-fructofuranose 6-phosphate(2-) | intracellular | 2.7.1.11 | Mnod_0319 or Mnod_3263 or MetaCyc_GCZK_689_MONOMER | -
MNXR39702_i: ADP:D-fructose-6-phosphate 1-phosphotransferase | H(+) + AMP + D-fructofuranose 1,6-bisphosphate(4-) <-> ADP + beta-D-fructofuranose 6-phosphate(2-) | intracellular | 2.7.1.146 | Mnod_0319 or Mnod_3263 | -
MNXR1775_i: 3-phospho-D-glycerate 1,2-phosphomutase | H(+) + 2,3-bisphosphonato-D-glycerate(5-) <-> 3-phosphonato-D-glyceroyl phosphate(4-) | intracellular | 5.4.2.1, 5.4.2.4 | MetaCyc_GCZK_452_MONOMER | -
MNXR4189_i: ATP:3-phospho-D-glycerate 1-phosphotransferase | 3-phosphonato-D-glyceroyl phosphate(4-) + ADP <-> 3-phospho-D-glycerate + ATP | intracellular | 2.7.2.3 | Mnod_7284 or MetaCyc_GCZK_7368_MONOMER | -